akk_GCF_026072915.1 (Zhangjyfree/fast-mic-manuscript): folate transformations I
Organism: an organism or community that the file does not name
9 reactions and 5 genes.

- Homocysteine + 5-Methyltetrahydrofolate → L-Methionine + Tetrahydrofolate in the cytosol. 5-Methyltetrahydrofolate:L-homocysteine S-methyltransferase (EC 2.1.1.13), encoded by NZ_AP025943_1_2348.
- ATP + Formate + Tetrahydrofolate → Phosphate + ADP + 10-Formyltetrahydrofolate in the cytosol. Formate:tetrahydrofolate ligase (ADP-forming) (EC 6.3.4.3), encoded by NZ_AP025943_1_2018.
- H2O + 5-10-Methenyltetrahydrofolate ⇌ H+ + 10-Formyltetrahydrofolate in the cytosol. 5,10-Methenyltetrahydrofolate 5-hydrolase(decyclizing) (EC 3.5.4.9), encoded by NZ_AP025943_1_100.
- H2O + Glycine + 5-10-Methylenetetrahydrofolate ⇌ L-Serine + Tetrahydrofolate in the cytosol. 5,10-Methylenetetrahydrofolate:glycine hydroxymethyltransferase (EC 2.1.2.1), encoded by NZ_AP025943_1_111.
- L-Serine + H4MPT → H2O + Glycine + 5,10-Methylenetetrahydromethanopterin in the cytosol. 5,10-methylenetetrahydromethanopterin:glycine hydroxymethyltransferase (EC 2.1.2.1), encoded by NZ_AP025943_1_111. Closed in the default model.
- NAD + Glycine + Tetrahydrofolate → CO2 + NH3 + NADH + 5-10-Methylenetetrahydrofolate in the cytosol. glycine synthase (EC 1.4.4.2), encoded by NZ_AP025943_1_1427.
- NADP + 5-10-Methylenetetrahydrofolate ⇌ NADPH + 5-10-Methenyltetrahydrofolate in the cytosol. 5,10-methylenetetrahydrofolate:NADP+ oxidoreductase (EC 1.5.1.5), encoded by NZ_AP025943_1_100.
- ATP + 5-Formyltetrahydrofolate → Phosphate + ADP + 5-10-Methenyltetrahydrofolate in the cytosol. 5-Formyltetrahydrofolate cyclo-ligase (ADP-forming) (EC 6.3.3.2), no gene assigned.
- 5-Methyltetrahydropteroyltri-L-glutamate + Selenohomocysteine ⇌ Tetrahydropteroyltri-L-glutamate + Selenomethionine in the cytosol. 5-methyltetrahydropteroyltri-L-glutamate:L-selenohomocysteine Se-methyltransferase (EC 2.1.1.13), encoded by NZ_AP025943_1_2348.

Genes: NZ_AP025943_1_2018, NZ_AP025943_1_111, NZ_AP025943_1_2348, NZ_AP025943_1_100, NZ_AP025943_1_1427